One subsystem of AGORA2 Enterococcus faecalis T3, a genome-scale metabolic model of Enterococcus faecalis T3, version 2.01: 177 reactions and 186 genes (part 1 of 2).

- 1,5-Diaminopentane [cytosol] -> 1,5-Diaminopentane [extracellular space]. 1,5-Diaminopentane (cadaverine) export, no gene assigned.
- 2-Oxobutanoate [extracellular space] + H+ [extracellular space] <-> 2-Oxobutanoate [cytosol] + H+ [cytosol]. 2-Oxobutanoate transport via proton symport, reversible, no gene assigned.
- 4-Aminobenzoate [extracellular space] + H+ [extracellular space] -> 4-Aminobenzoate [cytosol] + H+ [cytosol]. 4-aminobenzoic acid transport via proton symport, no gene assigned.
- 5-Fluorouracil [extracellular space] <-> 5-Fluorouracil [cytosol]. 5-Fluorouracil transport via Faciliated Diffusion, no gene assigned.
- Acetaldehyde [extracellular space] <-> Acetaldehyde [cytosol]. Acetaldehyde Reversible Transport, no gene assigned.
- N-acetyl-D-glucosamine [extracellular space] + H+ [extracellular space] -> N-acetyl-D-glucosamine [cytosol] + H+ [cytosol]. N-acetylglucosamine transport via proton symport irreversible, no gene assigned.
- N-acetyl-D-glucosamine [extracellular space] + Phosphoenolpyruvate [cytosol] -> N-acetyl-D-glucosamine 6-phosphate(2-) [cytosol] + Pyruvate [cytosol]. N-Acetyl-D-glucosamine transport via PEP:Pyr PTS (EC 2.7.1.69), encoded by EFCG_RS13505 and unknown gene and EFCG_RS13505 and EFCG_RS08610.
- H+ [extracellular space] + Pyruvate [extracellular space] <-> H+ [cytosol] + Pyruvate [cytosol]. Transport of Pyruvate Reversible via Proton Symport, no gene assigned.
- (R)-Acetoin [extracellular space] <-> (R)-Acetoin [cytosol]. R acetoin diffusion, no gene assigned.
- Acetate [extracellular space] <-> Acetate [cytosol]. acetate transporter, no gene assigned.
- Adenine [extracellular space] + H+ [extracellular space] -> Adenine [cytosol] + H+ [cytosol]. adenine transport in via proton symport, no gene assigned.
- Adenosine [extracellular space] + H+ [extracellular space] <-> Adenosine [cytosol] + H+ [cytosol]. Adenosine Transport Cnt3, no gene assigned.
- Adenosylcobalamin [extracellular space] + ATP [cytosol] + H2O [cytosol] -> Adenosylcobalamin [cytosol] + ADP [cytosol] + H+ [cytosol] + phosphate [cytosol]. Adenosylcobalamin transport via ABC system, encoded by 565638.4.1951_56.peg or 565638.4.1952_55.peg.
- L-alanyl-L-aspartate [extracellular space] + ATP [cytosol] + H2O [cytosol] -> ADP [cytosol] + L-alanyl-L-aspartate [cytosol] + H+ [cytosol] + phosphate [cytosol]. L-alanyl-L-aspartate transport via ABC system, encoded by (EFCG_RS09535 or EFCG_RS06415) or (EFCG_RS09525 or EFCG_RS06425) or (EFCG_RS09530 or EFCG_RS06410) or (EFCG_RS10765 or EFCG_RS15115 or EFCG_RS11615 or EFCG_RS06705 or EFCG_RS18025 or EFCG_RS06430 or EFCG_RS06515 or EFCG_RS09510 or EFCG_RS09055 or EFCG_RS13495).
- L-alanyl-L-glutamine [extracellular space] + ATP [cytosol] + H2O [cytosol] -> ADP [cytosol] + L-alanyl-L-glutamine [cytosol] + H+ [cytosol] + phosphate [cytosol]. L-alanyl-L-glutamine transport via ABC system, encoded by (EFCG_RS06415 or EFCG_RS09535) or (EFCG_RS09525 or EFCG_RS06425) or (EFCG_RS09530 or EFCG_RS06410) or (EFCG_RS06430 or EFCG_RS18025 or EFCG_RS10765 or EFCG_RS11615 or EFCG_RS06705 or EFCG_RS15115 or EFCG_RS13495 or EFCG_RS09055 or EFCG_RS06515 or EFCG_RS09510).
- L-alanyl-L-glutamate [extracellular space] + ATP [cytosol] + H2O [cytosol] -> ADP [cytosol] + L-alanyl-L-glutamate [cytosol] + H+ [cytosol] + phosphate [cytosol]. L-alanyl-L-glutamate transport via ABC system, encoded by (EFCG_RS09535 or EFCG_RS06415) or (EFCG_RS09525 or EFCG_RS06425) or (EFCG_RS06410 or EFCG_RS09530) or (EFCG_RS10765 or EFCG_RS15115 or EFCG_RS11615 or EFCG_RS06705 or EFCG_RS06430 or EFCG_RS18025 or EFCG_RS06515 or EFCG_RS09510 or EFCG_RS09055 or EFCG_RS13495).
- L-alanylglycine [extracellular space] + ATP [cytosol] + H2O [cytosol] -> ADP [cytosol] + L-alanylglycine [cytosol] + H+ [cytosol] + phosphate [cytosol]. L-alanylglycine transport via ABC system, encoded by (EFCG_RS09535 or EFCG_RS06415) or (EFCG_RS09525 or EFCG_RS06425) or (EFCG_RS06410 or EFCG_RS09530) or (EFCG_RS09055 or EFCG_RS13495 or EFCG_RS09510 or EFCG_RS06515 or EFCG_RS18025 or EFCG_RS06430 or EFCG_RS15115 or EFCG_RS11615 or EFCG_RS06705 or EFCG_RS10765).
- L-alanyl-L-histidine [extracellular space] + ATP [cytosol] + H2O [cytosol] -> ADP [cytosol] + L-alanyl-L-histidine [cytosol] + H+ [cytosol] + phosphate [cytosol]. L-alanyl-L-histidine transport via ABC system, encoded by (EFCG_RS09535 or EFCG_RS06415) or (EFCG_RS09525 or EFCG_RS06425) or (EFCG_RS06410 or EFCG_RS09530) or (EFCG_RS15115 or EFCG_RS06705 or EFCG_RS11615 or EFCG_RS10765 or EFCG_RS18025 or EFCG_RS06430 or EFCG_RS09510 or EFCG_RS06515 or EFCG_RS09055 or EFCG_RS13495).
- L-alanyl-L-leucine [extracellular space] + ATP [cytosol] + H2O [cytosol] -> ADP [cytosol] + L-alanyl-L-leucine [cytosol] + H+ [cytosol] + phosphate [cytosol]. L-alanyl-L-leucine transport via ABC system, encoded by (EFCG_RS06415 or EFCG_RS09535) or (EFCG_RS06425 or EFCG_RS09525) or (EFCG_RS06410 or EFCG_RS09530) or (EFCG_RS06430 or EFCG_RS18025 or EFCG_RS10765 or EFCG_RS15115 or EFCG_RS11615 or EFCG_RS06705 or EFCG_RS09055 or EFCG_RS13495 or EFCG_RS06515 or EFCG_RS09510).
- L-alanine [extracellular space] <-> L-alanine [cytosol]. Transport of Alanine via Pat4, encoded by 565638.4.1495.peg.
- L-alanyl-L-threonine [extracellular space] + ATP [cytosol] + H2O [cytosol] -> ADP [cytosol] + L-alanyl-L-threonine [cytosol] + H+ [cytosol] + phosphate [cytosol]. L-alanyl-L-threonine transport via ABC system, encoded by (EFCG_RS06415 or EFCG_RS09535) or (EFCG_RS09525 or EFCG_RS06425) or (EFCG_RS09530 or EFCG_RS06410) or (EFCG_RS10765 or EFCG_RS15115 or EFCG_RS11615 or EFCG_RS06705 or EFCG_RS06430 or EFCG_RS18025 or EFCG_RS06515 or EFCG_RS09510 or EFCG_RS09055 or EFCG_RS13495).
- L-alanine [extracellular space] + H+ [extracellular space] -> L-alanine [cytosol] + H+ [cytosol]. L-alanine transport in via proton symport, no gene assigned.
- Allantoin [extracellular space] + H+ [extracellular space] <-> Allantoin [cytosol] + H+ [cytosol]. Allatoin transport in via proton symport, encoded by EFCG_RS05655 or (WP_002396656.1 or EFCG_RS06905).
- Arbutin [extracellular space] + Phosphoenolpyruvate [cytosol] -> Arbutin 6-phosphate [cytosol] + Pyruvate [cytosol]. arbutin transport via PEP:Pyr PTS, encoded by (EFCG_RS17445 or EFCG_RS13965 or EFCG_RS07465 or EFCG_RS05910) and unknown gene and EFCG_RS08610 and (EFCG_RS17445 or EFCG_RS07465 or EFCG_RS13965 or EFCG_RS05910) and (EFCG_RS17445 or EFCG_RS07465 or EFCG_RS13965 or EFCG_RS05910).
- L-arabinose [extracellular space] + ATP [cytosol] + H2O [cytosol] -> ADP [cytosol] + L-arabinose [cytosol] + H+ [cytosol] + phosphate [cytosol]. L-arabinose transport via ABC system (EC 3.6.3.17), encoded by (EFCG_RS16390 and EFCG_RS16380 and EFCG_RS16385) or EFCG_RS09665.
- L-arginine [extracellular space] + ATP [cytosol] + H2O [cytosol] -> ADP [cytosol] + L-arginine [cytosol] + H+ [cytosol] + phosphate [cytosol]. L-arginine transport via ABC system (EC 3.6.3.21), encoded by 565638.4.749_30.peg.
- L-arginine [extracellular space] + Ornithine [cytosol] <-> L-arginine [cytosol] + Ornithine [extracellular space]. Y+Lat2 Utilized Transport, encoded by 565638.4.1044.peg.
- L-arginine [extracellular space] + H+ [extracellular space] -> L-arginine [cytosol] + H+ [cytosol]. L arginine transport in via proton symport, no gene assigned.
- Arsenobetaine [extracellular space] + ATP [cytosol] + H2O [cytosol] -> ADP [cytosol] + Arsenobetaine [cytosol] + H+ [cytosol] + phosphate [cytosol]. arsenobetaine transport in via ABC system, encoded by EFCG_RS17640 and EFCG_RS17635 and EFCG_RS17640.
- L-asparagine [extracellular space] + H+ [extracellular space] <-> L-asparagine [cytosol] + H+ [cytosol]. L-asparagine reversible transport via proton symport, no gene assigned.
- L-aspartate [extracellular space] + H+ [extracellular space] <-> L-aspartate [cytosol] + H+ [cytosol]. L-aspartate reversible transport via proton symport, no gene assigned.
- calcium(2+) [extracellular space] + H+ [cytosol] -> calcium(2+) [cytosol] + H+ [extracellular space]. Calcium transport via proton antiport, irreversible, no gene assigned.
- ATP [cytosol] + Cob(I)alamin [extracellular space] + H2O [cytosol] -> ADP [cytosol] + Cob(I)alamin [cytosol] + H+ [cytosol] + phosphate [cytosol]. Cob(1)alamin transport via ABC system (EC 3.6.3.33), encoded by EFCG_RS14120 and unknown gene and EFCG_RS14115 and EFCG_RS14110.
- ATP [cytosol] + Cob(II)alamin [extracellular space] + H2O [cytosol] -> ADP [cytosol] + Cob(II)alamin [cytosol] + H+ [cytosol] + phosphate [cytosol]. Cob(II)alamin transport via ABC system, encoded by EFCG_RS14115 and EFCG_RS14110 and EFCG_RS14120.
- ATP [cytosol] + Cadmium [cytosol] + H2O [cytosol] -> ADP [cytosol] + Cadmium [extracellular space] + H+ [cytosol] + phosphate [cytosol]. cadmium transport out via ABC system (EC 3.6.3.3, 3.6.3.46), encoded by EFCG_RS13290 or EFCG_RS08835 or EFCG_RS09360 or EFCG_RS07600 or EFCG_RS17565.
- cellobiose [extracellular space] + Phosphoenolpyruvate [cytosol] -> 6-Phospho-beta-D-glucosyl-(1,4)-D-glucose [cytosol] + Pyruvate [cytosol]. cellobiose transport via PEPPyr PTS, encoded by ((EFCG_RS13560 or EFCG_RS10060 or EFCG_RS07575 or EFCG_RS09180 or EFCG_RS10090 or EFCG_RS12090) and EFCG_RS10085) or (EFCG_RS10055 or EFCG_RS15020 or EFCG_RS10080 or EFCG_RS12085).
- ATP [cytosol] + L-cysteinylglycine [extracellular space] + H2O [cytosol] -> ADP [cytosol] + L-cysteinylglycine [cytosol] + H+ [cytosol] + phosphate [cytosol]. L-cysteinylglycine transport via ABC system, encoded by (EFCG_RS06415 or EFCG_RS09535) or (EFCG_RS09525 or EFCG_RS06425) or (EFCG_RS09530 or EFCG_RS06410) or (EFCG_RS09055 or EFCG_RS13495 or EFCG_RS06515 or EFCG_RS09510 or EFCG_RS06430 or EFCG_RS18025 or EFCG_RS10765 or EFCG_RS15115 or EFCG_RS06705 or EFCG_RS11615).
- ATP [cytosol] + Choline [extracellular space] + H2O [cytosol] -> ADP [cytosol] + Choline [cytosol] + H+ [cytosol] + phosphate [cytosol]. choline transport via ABC system, encoded by EFCG_RS09325 and EFCG_RS09310 and EFCG_RS09315 and EFCG_RS09320.
- ATP [cytosol] + Choline sulfate [extracellular space] + H2O [cytosol] -> ADP [cytosol] + Choline sulfate [cytosol] + H+ [cytosol] + phosphate [cytosol]. Choline ABC transport, encoded by EFCG_RS09320 and EFCG_RS09325 and EFCG_RS09310 and EFCG_RS09315.
- chorismate [extracellular space] + H+ [extracellular space] <-> chorismate [cytosol] + H+ [cytosol]. chorismate transport in/out via proton symport, no gene assigned.
- Citrate [extracellular space] + H+ [extracellular space] -> Citrate [cytosol] + H+ [cytosol]. citrate transport in via proton symport, no gene assigned.
- CO2 [extracellular space] <-> CO2 [cytosol]. CO2 Transporter via Diffusion, no gene assigned.
- Co2+ [cytosol] <-> Co2+ [extracellular space]. cobalt transport in/out via permease (no H+), encoded by EFCG_RS09930.
- ATP [cytosol] + L-Carnitine [extracellular space] + H2O [cytosol] -> ADP [cytosol] + L-Carnitine [cytosol] + H+ [cytosol] + phosphate [cytosol]. L-carnitine transport via ABC system, encoded by EFCG_RS09325 and EFCG_RS09310 and EFCG_RS09315 and EFCG_RS09320.
- cytosine [extracellular space] + H+ [extracellular space] -> cytosine [cytosol] + H+ [cytosol]. cytosine transport in via proton symport, encoded by (WP_002391543.1 and unknown gene) or EFCG_RS05655.
- ATP [cytosol] + crotonobetaine [extracellular space] + H2O [cytosol] -> ADP [cytosol] + crotonobetaine [cytosol] + H+ [cytosol] + phosphate [cytosol]. Crotono-betaine ABC transport, encoded by EFCG_RS17640 and EFCG_RS17635 and EFCG_RS17640.
- L-cysteine [extracellular space] + H+ [extracellular space] <-> L-cysteine [cytosol] + H+ [cytosol]. L-cysteine reversible transport via proton symport, no gene assigned.
- ATP [cytosol] + Gemcitabine [extracellular space] + H2O [cytosol] -> ADP [cytosol] + Gemcitabine [cytosol] + H+ [cytosol] + phosphate [cytosol]. Gemcitabine (2,2-difluorodeoxycytidine) Purine nucleoside ABC transporter, encoded by 565638.4.1066_22.peg or 565638.4.1067_22.peg or 565638.4.1068_23.peg or 565638.4.1069_24.peg or 565638.4.1070_25.peg.
- 2,2-Difluorodeoxyuridine [cytosol] -> 2,2-Difluorodeoxyuridine [extracellular space]. 2,2-Difluorodeoxyuridine export, encoded by 565638.4.1066_22.peg or 565638.4.1067_22.peg or 565638.4.1068_23.peg or 565638.4.1069_24.peg or 565638.4.1070_25.peg.
- L-dopa [extracellular space] + Dopamine [cytosol] <-> L-dopa [cytosol] + Dopamine [extracellular space]. L-Dopa/Dopamine antiport, encoded by 565638.4.509.peg.
- L-dopa [extracellular space] + Dopamine [cytosol] + H+ [cytosol] + Sodium [extracellular space] <-> L-dopa [cytosol] + Dopamine [extracellular space] + H+ [extracellular space] + Sodium [cytosol]. L-Dopa/Dopamine antiport via Na+ and proton, encoded by 565638.4.510.peg.
- ATP [cytosol] + 2-deoxy-D-ribose [extracellular space] + H2O [cytosol] -> ADP [cytosol] + 2-deoxy-D-ribose [cytosol] + H+ [cytosol] + phosphate [cytosol]. Deoxyribose transport via ABC system, encoded by unknown genes and EFCG_RS07090 and unknown gene.
- Ethanolamine [extracellular space] + H+ [extracellular space] -> Ethanolamine [cytosol] + H+ [cytosol]. Ethanolamine transport in via proton symport, encoded by EFCG_RS14020.
- Ethanol [extracellular space] + H+ [extracellular space] <-> Ethanol [cytosol] + H+ [cytosol]. ethanol reversible transport via proton symport, no gene assigned.
- 5-Fluorocytosine [extracellular space] <-> 5-Fluorocytosine [cytosol]. 5-fluorocytosine transport via Faciliated Diffusion, no gene assigned.
- ATP [cytosol] + Fe2+ [extracellular space] + H2O [cytosol] -> ADP [cytosol] + Fe2+ [cytosol] + H+ [cytosol] + phosphate [cytosol]. iron (II) transport via ABC system, encoded by EFCG_RS08175 or WP_002361205.1.
- ATP [cytosol] + Fe3+ [extracellular space] + H2O [cytosol] -> ADP [cytosol] + Fe3+ [cytosol] + H+ [cytosol] + phosphate [cytosol]. iron (III) transport via ABC system (EC 3.6.3.30), no gene assigned.
- ATP [cytosol] + Ferrichrome [extracellular space] + H2O [cytosol] -> ADP [cytosol] + Ferrichrome [cytosol] + H+ [cytosol] + phosphate [cytosol]. Ferrichrome transport via ABC module, encoded by ((EFCG_RS06490 or EFCG_RS06495) and EFCG_RS06500 and EFCG_RS06505) or (unknown gene and EFCG_RS11155 and unknown genes.
- Formate [extracellular space] + H+ [extracellular space] <-> Formate [cytosol] + H+ [cytosol]. formate transport in via proton symport, encoded by EFCG_RS06565 or EFCG_RS13220.
- D-Fructose [extracellular space] + Phosphoenolpyruvate [cytosol] -> D-Fructose 1-phosphate [cytosol] + Pyruvate [cytosol]. D-fructose transport via PEP:Pyr PTS, encoded by unknown gene and EFCG_RS08640 and EFCG_RS08640 and EFCG_RS08610 and EFCG_RS08640.
- D-Fructose [extracellular space] <-> D-Fructose [cytosol]. Transport of D-Fructose via Uniport, no gene assigned.
- galactitol [extracellular space] + Phosphoenolpyruvate [cytosol] -> Galactitol 1-phosphate [cytosol] + Pyruvate [cytosol]. Galactitol transport via PEP:Pyr PTS, encoded by unknown gene and EFCG_RS08610 and unknown genes.
- ATP [cytosol] + D-Galactose [extracellular space] + H2O [cytosol] -> ADP [cytosol] + D-Galactose [cytosol] + H+ [cytosol] + phosphate [cytosol]. D-galactose transport via ABC system (EC 3.6.3.17), no gene assigned.
- D-Galactose [extracellular space] <-> D-Galactose [cytosol]. Galactose Transport (Uniport), no gene assigned.
- D-Glucosamine [extracellular space] + Phosphoenolpyruvate [cytosol] -> D-Glucosamine 6-phosphate [cytosol] + Pyruvate [cytosol]. D-glucosamine transport via PEP:Pyr PTS, encoded by EFCG_RS08610 and unknown gene.
- ATP [cytosol] + gamma-butyrobetaine [extracellular space] + H2O [cytosol] -> ADP [cytosol] + gamma-butyrobetaine [cytosol] + H+ [cytosol] + phosphate [cytosol]. gbbtn[c] ABC transport, encoded by EFCG_RS17640 and EFCG_RS17635 and EFCG_RS17640.
- D-gluconate [extracellular space] + H+ [extracellular space] <-> D-gluconate [cytosol] + H+ [cytosol]. D-gluconate transport via proton symport, reversible, no gene assigned.
- ATP [cytosol] + D-glucose [extracellular space] + H2O [cytosol] -> ADP [cytosol] + D-glucose [cytosol] + H+ [cytosol] + phosphate [cytosol]. D-glucose transport via ABC system (EC 3.6.3.17), encoded by (EFCG_RS16380 and EFCG_RS16390 and EFCG_RS16385) or EFCG_RS09665.
- D-glucose [extracellular space] + Phosphoenolpyruvate [cytosol] -> D-Glucose 6-phosphate [cytosol] + Pyruvate [cytosol]. D-glucose transport via PEP:Pyr PTS, encoded by unknown genes and EFCG_RS16905) or (unknown gene and EFCG_RS16905 and unknown genes and EFCG_RS08610) or ((EFCG_RS09760 or EFCG_RS10605) and (EFCG_RS10605 or EFCG_RS09760)).
- ATP [cytosol] + L-glutamine [extracellular space] + H2O [cytosol] -> ADP [cytosol] + L-glutamine [cytosol] + H+ [cytosol] + phosphate [cytosol]. L-glutamine transport via ABC system (EC 3.6.3.21), encoded by 565638.4.1984_24.peg.
- L-glutamine [extracellular space] + L-phenylalanine [cytosol] <-> L-glutamine [cytosol] + L-phenylalanine [extracellular space]. Amino Acid-Polyamine-Organocation (Apc) Tcdb:2.A.3.8.1, no gene assigned.
- L-glutamate [extracellular space] + H+ [extracellular space] <-> L-glutamate [cytosol] + H+ [cytosol]. L-glutamate transport via proton symport, reversible, encoded by EFCG_RS07760.
- ATP [cytosol] + Glycyl-L-asparagine [extracellular space] + H2O [cytosol] -> ADP [cytosol] + Glycyl-L-asparagine [cytosol] + H+ [cytosol] + phosphate [cytosol]. Glycyl-L-asparagine transport via ABC system, encoded by (EFCG_RS09535 or EFCG_RS06415) or (EFCG_RS06425 or EFCG_RS09525) or (EFCG_RS09530 or EFCG_RS06410) or (EFCG_RS18025 or EFCG_RS06430 or EFCG_RS10765 or EFCG_RS15115 or EFCG_RS06705 or EFCG_RS11615 or EFCG_RS09055 or EFCG_RS13495 or EFCG_RS06515 or EFCG_RS09510).
- ATP [cytosol] + Glycyl-L-aspartate [extracellular space] + H2O [cytosol] -> ADP [cytosol] + Glycyl-L-aspartate [cytosol] + H+ [cytosol] + phosphate [cytosol]. Glycyl-L-aspartate transport via ABC system, encoded by (EFCG_RS06415 or EFCG_RS09535) or (EFCG_RS09525 or EFCG_RS06425) or (EFCG_RS06410 or EFCG_RS09530) or (EFCG_RS18025 or EFCG_RS06430 or EFCG_RS10765 or EFCG_RS15115 or EFCG_RS11615 or EFCG_RS06705 or EFCG_RS09055 or EFCG_RS13495 or EFCG_RS06515 or EFCG_RS09510).
- ATP [cytosol] + glycine betaine [extracellular space] + H2O [cytosol] -> ADP [cytosol] + glycine betaine [cytosol] + H+ [cytosol] + phosphate [cytosol]. Glycine betaine transport via ABC system, encoded by (EFCG_RS17635 and EFCG_RS17640 and EFCG_RS17640) or EFCG_RS08430 or EFCG_RS08435 or EFCG_RS17635.
- ATP [cytosol] + Gly-Cys [extracellular space] + H2O [cytosol] -> ADP [cytosol] + Gly-Cys [cytosol] + H+ [cytosol] + phosphate [cytosol]. Gly-Cys ABC transporter, encoded by (EFCG_RS09535 or EFCG_RS06415) or (EFCG_RS09525 or EFCG_RS06425) or (EFCG_RS06410 or EFCG_RS09530) or (EFCG_RS15115 or EFCG_RS06705 or EFCG_RS11615 or EFCG_RS10765 or EFCG_RS18025 or EFCG_RS06430 or EFCG_RS09510 or EFCG_RS06515 or EFCG_RS09055 or EFCG_RS13495).
- Glycerol [cytosol] <-> Glycerol [extracellular space]. Glycerol Transport via Channel, encoded by EFCG_RS15555 or EFCG_RS15340 or WP_002357197.1.
- ATP [cytosol] + Glycyl-L-glutamine [extracellular space] + H2O [cytosol] -> ADP [cytosol] + Glycyl-L-glutamine [cytosol] + H+ [cytosol] + phosphate [cytosol]. Glycyl-L-glutamine transport via ABC system, encoded by (EFCG_RS09535 or EFCG_RS06415) or (EFCG_RS06425 or EFCG_RS09525) or (EFCG_RS06410 or EFCG_RS09530) or (EFCG_RS10765 or EFCG_RS06705 or EFCG_RS11615 or EFCG_RS15115 or EFCG_RS06430 or EFCG_RS18025 or EFCG_RS06515 or EFCG_RS09510 or EFCG_RS13495 or EFCG_RS09055).
- ATP [cytosol] + Glycyl-L-glutamate [extracellular space] + H2O [cytosol] -> ADP [cytosol] + Glycyl-L-glutamate [cytosol] + H+ [cytosol] + phosphate [cytosol]. Glycyl-L-glutamate transport via ABC system, encoded by (EFCG_RS09535 or EFCG_RS06415) or (EFCG_RS09525 or EFCG_RS06425) or (EFCG_RS09530 or EFCG_RS06410) or (EFCG_RS09510 or EFCG_RS06515 or EFCG_RS13495 or EFCG_RS09055 or EFCG_RS06705 or EFCG_RS11615 or EFCG_RS15115 or EFCG_RS10765 or EFCG_RS18025 or EFCG_RS06430).
- Glycylleucine [extracellular space] + H+ [extracellular space] -> Glycylleucine [cytosol] + H+ [cytosol]. Transport of Glycylleucine by the Apical Pept1 Amino Acid Transporters, encoded by (EFCG_RS09535 or EFCG_RS06415) or (EFCG_RS06425 or EFCG_RS09525) or (EFCG_RS06410 or EFCG_RS09530) or (EFCG_RS18025 or EFCG_RS06430 or EFCG_RS15115 or EFCG_RS06705 or EFCG_RS11615 or EFCG_RS10765 or EFCG_RS09055 or EFCG_RS13495 or EFCG_RS09510 or EFCG_RS06515).
- ATP [cytosol] + Glycyl-L-methionine [extracellular space] + H2O [cytosol] -> ADP [cytosol] + Glycyl-L-methionine [cytosol] + H+ [cytosol] + phosphate [cytosol]. Glycyl-L-methionine transport via ABC system, encoded by (EFCG_RS06415 or EFCG_RS09535) or (EFCG_RS09525 or EFCG_RS06425) or (EFCG_RS06410 or EFCG_RS09530) or (EFCG_RS18025 or EFCG_RS06430 or EFCG_RS10765 or EFCG_RS15115 or EFCG_RS11615 or EFCG_RS06705 or EFCG_RS09055 or EFCG_RS13495 or EFCG_RS06515 or EFCG_RS09510).
- ATP [cytosol] + Glycylphenylalanine [extracellular space] + H2O [cytosol] -> ADP [cytosol] + Glycylphenylalanine [cytosol] + H+ [cytosol] + phosphate [cytosol]. Glycyl-L-phenylalanine transport via ABC system, encoded by (EFCG_RS09535 or EFCG_RS06415) or (EFCG_RS09525 or EFCG_RS06425) or (EFCG_RS09530 or EFCG_RS06410) or (EFCG_RS10765 or EFCG_RS15115 or EFCG_RS06705 or EFCG_RS11615 or EFCG_RS18025 or EFCG_RS06430 or EFCG_RS06515 or EFCG_RS09510 or EFCG_RS09055 or EFCG_RS13495).

Subsystem: Transport, extracellular